One subsystem of GCA_013304445.1 (dienerlab/2026_strain_course), a genome-scale metabolic model of an organism or community that the file does not name: 3 reactions and 2 genes.

1. adenosylcobyric acid synthase (glutamine-hydrolysing), EC 6.3.5.10
   4 H2O + 4 ATP + 4 L-Glutamine + Adenosyl cobyrinate diamide -> 4 Phosphate + 4 H+ + 4 ADP + 4 L-Glutamate + Adenosylcobyric acid  (cytosol)
   Genes: JAAITA010000013_1_74

2. adenosylcobyric acid:(R)-1-aminopropan-2-yl phosphate ligase, EC 6.3.1.10
   ATP + Adenosylcobyric acid + (R)-1-Aminopropan-2-yl phosphate -> Phosphate + H+ + ADP + Adenosyl cobinamide phosphate  (cytosol)
   Genes: JAAITA010000013_1_76
   KEGG R06529; MetaNetX MNXR95439

3. adenosylcobyric acid:(R)-1-aminopropan-2-ol ligase (ADP-forming), EC 6.3.1.10
   ATP + Adenosylcobyric acid + 1-Aminopropan-2-ol -> Phosphate + H+ + ADP + Adenosyl cobinamide  (cytosol)
   Genes: JAAITA010000013_1_76
   KEGG R07302; MetaNetX MNXR95438

Subsystem: adenosylcobinamide-GDP biosynthesis from cobyrinate a,c-diamide